Degradation of aromatic compounds - Cycloclasticus sp. PY97N
KEGG pathway cyy01220
Organism: Cycloclasticus sp. PY97N (Prokaryotes > Bacteria > other Gammaproteobacteria > Cycloclasticus)
Derived from the reference map by orthology, which does not show that the pathway is active here.
Only part of this genome's gene assignments is listed here.
Class: Pathway map

Microorganisms are known to be capable of degrading diverse chemical substances including man-made chemicals in the environment that are mostly aromatic compounds. This diagram illustrates combination patterns of reaction modules for biodegradation of aromatic compounds, consisting of three main types of ring dihydroxylation modules, followed by meta- or ortho-cleavage modules, together with an optional preprocessing module for converting methyl group to carboxyl group on the aromatic ring.

Catechol meta-cleavage, catechol => acetyl-CoA / 4-methylcatechol => propanoyl-CoA (module M00569, complete in this genome)
Step 1: Catechol => 2-Hydroxymuconate semialdehyde. Catechol + Oxygen <=> 2-Hydroxymuconate semialdehyde (R00816, EC 1.13.11.2). Catalysed by catechol 2,3-dioxygenase: CPC19_10530, CPC19_10535.
Step 2: 2-Hydroxymuconate semialdehyde => 2-Hydroxymuconate. 2-Hydroxymuconate semialdehyde + NAD+ + H2O <=> 2-Hydroxymuconate + NADH + H+ (R02762, EC 1.2.1.85). Catalysed by aminomuconate-semialdehyde/2-hydroxymuconate-6-semialdehyde dehydrogenase: CPC19_03895, CPC19_10520.
Step 3: 2-Hydroxymuconate <=> gamma-Oxalocrotonate (R03966, EC 5.3.2.6). Catalysed by 4-oxalocrotonate tautomerase: CPC19_10495.
Step 4: gamma-Oxalocrotonate => 2-Hydroxy-2,4-pentadienoate. gamma-Oxalocrotonate <=> 2-Hydroxy-2,4-pentadienoate + CO2 (R02602, EC 4.1.1.77). Catalysed by 2-oxo-3-hexenedioate decarboxylase: dmpH (CPC19_10500).
Alternative to steps 2-4: 2-Hydroxymuconate semialdehyde => 2-Hydroxy-2,4-pentadienoate. 2-Hydroxy-2,4-pentadienoate + Formate <=> 2-Hydroxymuconate semialdehyde + H2O (R02604, EC 3.7.1.9). Catalysed by 2-hydroxymuconate-semialdehyde hydrolase: CPC19_01825, CPC19_03865, CPC19_10485.
Step 5: 2-Hydroxy-2,4-pentadienoate => 4-Hydroxy-2-oxopentanoate. 2-Hydroxy-2,4-pentadienoate + H2O <=> 4-Hydroxy-2-oxopentanoate (R02601, EC 4.2.1.80). Catalysed by 2-keto-4-pentenoate hydratase: CPC19_01965; 2-oxopent-4-enoate/cis-2-oxohex-4-enoate hydratase: dmpE (CPC19_10515).
Step 6: 4-Hydroxy-2-oxopentanoate => Pyruvate + Acetaldehyde. Acetaldehyde + Pyruvate <=> 4-Hydroxy-2-oxopentanoate (R00750, EC 4.1.3.39). Catalysed by 4-hydroxy-2-oxovalerate/4-hydroxy-2-oxohexanoate aldolase: dmpG (CPC19_05395), dmpG (CPC19_10505).
Step 7: Acetaldehyde => Acetyl-CoA. Acetaldehyde + CoA + NAD+ <=> Acetyl-CoA + NADH + H+ (R00228, EC 1.2.1.10). Catalysed by acetaldehyde/propanal dehydrogenase: CPC19_05400, CPC19_10510.
Step 8: New starting compound: 4-Methylcatechol => 2-Hydroxy-5-methyl-cis,cis-muconic semialdehyde. 4-Methylcatechol + Oxygen <=> 2-Hydroxy-5-methyl-cis,cis-muconic semialdehyde (R05295, EC 1.13.11.2). Catalysed by catechol 2,3-dioxygenase: CPC19_10530, CPC19_10535.
Step 9: 2-Hydroxy-5-methyl-cis,cis-muconic semialdehyde => 2-Hydroxy-5-methyl-cis,cis-muconate. 2-Hydroxy-5-methyl-cis,cis-muconic semialdehyde + NAD+ + H2O <=> 2-Hydroxy-5-methyl-cis,cis-muconate + NADH + H+ (R05353, EC 1.2.1.85). Catalysed by aminomuconate-semialdehyde/2-hydroxymuconate-6-semialdehyde dehydrogenase: CPC19_03895, CPC19_10520.
Step 10: 2-Hydroxy-5-methyl-cis,cis-muconate <=> 2-Oxo-5-methyl-cis-muconate (R05389, EC 5.3.2.6). Catalysed by 4-oxalocrotonate tautomerase: CPC19_10495.
Step 11: 2-Oxo-5-methyl-cis-muconate => 2-Hydroxy-cis-hex-2,4-dienoate. 2-Oxo-5-methyl-cis-muconate <=> 2-Hydroxy-cis-hex-2,4-dienoate + CO2 (R05374, EC 4.1.1.77). Catalysed by 2-oxo-3-hexenedioate decarboxylase: dmpH.
Alternative to steps 9-11: 2-Hydroxy-5-methyl-cis,cis-muconic semialdehyde => 2-Hydroxy-cis-hex-2,4-dienoate. 2-Hydroxy-5-methyl-cis,cis-muconic semialdehyde + H2O <=> Formate + 2-Hydroxy-cis-hex-2,4-dienoate (R05865, EC 3.7.1.9). Catalysed by 2-hydroxymuconate-semialdehyde hydrolase: CPC19_01825, CPC19_03865, CPC19_10485.
Step 12: 2-Hydroxy-cis-hex-2,4-dienoate => 4-Hydroxy-2-oxohexanoic acid. 2-Hydroxy-cis-hex-2,4-dienoate + H2O <=> 4-Hydroxy-2-oxohexanoic acid (R05864, EC 4.2.1.132). Catalysed by 2-oxopent-4-enoate/cis-2-oxohex-4-enoate hydratase: dmpE.
Step 13: 4-Hydroxy-2-oxohexanoic acid => Pyruvate + Propanal. Propanal + Pyruvate <=> 4-Hydroxy-2-oxohexanoic acid (R05298, EC 4.1.3.43). Catalysed by 4-hydroxy-2-oxovalerate/4-hydroxy-2-oxohexanoate aldolase: dmpG.
Step 14: Propanal => Propanoyl-CoA. Propanal + NAD+ + CoA <=> Propanoyl-CoA + NADH + H+ (R09097, EC 1.2.1.87). Catalysed by acetaldehyde/propanal dehydrogenase: CPC19_05400, CPC19_10510.

Benzoate degradation, benzoate => catechol / methylbenzoate => methylcatechol (module M00551, partly present)
Step 1: Benzoate => (1R,6S)-1,6-Dihydroxycyclohexa-2,4-diene-1-carboxylate. Benzoate + NADH + H+ + Oxygen <=> (1R,6S)-1,6-Dihydroxycyclohexa-2,4-diene-1-carboxylate + NAD+ (R05621, EC 1.14.12.10). Catalysed by benzoate/toluate 1,2-dioxygenase subunit alpha: CPC19_07890, CPC19_10555; benzoate/toluate 1,2-dioxygenase subunit beta: CPC19_01840, CPC19_07885, CPC19_10550.
Step 2: (1R,6S)-1,6-Dihydroxycyclohexa-2,4-diene-1-carboxylate => Catechol. (1R,6S)-1,6-Dihydroxycyclohexa-2,4-diene-1-carboxylate + NAD+ <=> Catechol + NADH + CO2 + H+ (R00813, EC 1.3.1.25). Catalysed by dihydroxycyclohexadiene carboxylate dehydrogenase: CPC19_01575.
Step 3: New starting compound: Toluate => cis-1,2-Dihydroxy-4-methylcyclohexa-3,5-diene-1-carboxylate. Toluate + Oxygen + NADH + H+ <=> cis-1,2-Dihydroxy-4-methylcyclohexa-3,5-diene-1-carboxylate + NAD+ (R05290, EC 1.14.12.-). Catalysed by benzoate/toluate 1,2-dioxygenase subunit alpha: CPC19_07890, CPC19_10555; benzoate/toluate 1,2-dioxygenase subunit beta: CPC19_01840, CPC19_07885, CPC19_10550.
Step 4: cis-1,2-Dihydroxy-4-methylcyclohexa-3,5-diene-1-carboxylate => 4-Methylcatechol. cis-1,2-Dihydroxy-4-methylcyclohexa-3,5-diene-1-carboxylate + NAD+ <=> 4-Methylcatechol + CO2 + NADH + H+ (R05292, EC 1.3.1.67). Catalysed by dihydroxycyclohexadiene carboxylate dehydrogenase: CPC19_01575.
Step 5: New starting compound: o-Toluate => 1,2-Dihydroxy-6-methylcyclohexa-3,5-dienecarboxylate. o-Toluate + Oxygen + NADH + H+ <=> 1,2-Dihydroxy-6-methylcyclohexa-3,5-dienecarboxylate + NAD+ (R05428, EC 1.14.12.-). Catalysed by benzoate/toluate 1,2-dioxygenase subunit alpha: CPC19_07890, CPC19_10555; benzoate/toluate 1,2-dioxygenase subunit beta: CPC19_01840, CPC19_07885, CPC19_10550.
Step 6: 1,2-Dihydroxy-6-methylcyclohexa-3,5-dienecarboxylate => 2,3-Dihydroxytoluene. 1,2-Dihydroxy-6-methylcyclohexa-3,5-dienecarboxylate + NAD+ <=> 2,3-Dihydroxytoluene + NADH + CO2 + H+ (R05314, EC 1.3.1.68). Catalysed by dihydroxycyclohexadiene carboxylate dehydrogenase: CPC19_01575.
Step 7: New starting compound: m-Methylbenzoate => 1,6-Dihydroxy-5-methylcyclohexa-2,4-dienecarboxylate. m-Methylbenzoate + NADH + Oxygen + H+ <=> 1,6-Dihydroxy-5-methylcyclohexa-2,4-dienecarboxylate + NAD+ (R05665, EC 1.14.12.-). Catalysed by benzoate/toluate 1,2-dioxygenase subunit alpha: CPC19_07890, CPC19_10555; benzoate/toluate 1,2-dioxygenase subunit beta: CPC19_01840, CPC19_07885, CPC19_10550.
Step 8: 1,6-Dihydroxy-5-methylcyclohexa-2,4-dienecarboxylate => 2,3-Dihydroxytoluene. 1,6-Dihydroxy-5-methylcyclohexa-2,4-dienecarboxylate + NAD+ <=> 2,3-Dihydroxytoluene + CO2 + NADH + H+ (R05309, EC 1.3.1.-). Catalysed by dihydroxycyclohexadiene carboxylate dehydrogenase: CPC19_01575.

Carbazole degradation, carbazole => 2-oxopent-4-enoate + anthranilate (module M00544, partly present)
Step 1: Carbazole => 2'-Aminobiphenyl-2,3-diol. Carbazole + Oxygen + NADH + H+ <=> 2'-Aminobiphenyl-2,3-diol + NAD+ (R05414, EC 1.14.12.22). Catalysed by carbazole 1,9a-dioxygenase: CPC19_07895. Alternatively: Carbazole + NADPH + H+ + Oxygen <=> 2'-Aminobiphenyl-2,3-diol + NADP+ (R09512, EC 1.14.12.22). Catalysed by carbazole 1,9a-dioxygenase: CPC19_07895.
Step 2: 2'-Aminobiphenyl-2,3-diol => 2-Hydroxy-6-oxo-(2'-aminophenyl)-hexa-2,4-dienoate. Reaction R05415.
Step 3: 2-Hydroxy-6-oxo-(2'-aminophenyl)-hexa-2,4-dienoate => 2-Hydroxy-2,4-pentadienoate + Anthranilate. 2-Hydroxy-6-oxo-(2'-aminophenyl)-hexa-2,4-dienoate + H2O <=> 2-Hydroxy-2,4-pentadienoate + Anthranilate (R05365, EC 3.7.1.13). Catalysed by 2-hydroxy-6-oxo-6-(2'-aminophenyl)hexa-2,4-dienoate hydrolase: CPC19_07865, CPC19_07905.

Further reactions
4-Methylbenzyl alcohol => p-Tolualdehyde. 4-Methylbenzyl alcohol + NAD+ <=> p-Tolualdehyde + NADH + H+ (R05282, EC 1.1.1.90). Catalysed by aryl-alcohol dehydrogenase: CPC19_03320, CPC19_03340.
2-Methylbenzyl alcohol => 2-Methylbenzaldehyde. 2-Methylbenzyl alcohol + NAD+ <=> 2-Methylbenzaldehyde + NADH + H+ (R05348, EC 1.1.1.90). Catalysed by aryl-alcohol dehydrogenase: CPC19_03320, CPC19_03340.
3-Methylbenzyl alcohol => 3-Methylbenzaldehyde. 3-Methylbenzyl alcohol + NAD+ <=> 3-Methylbenzaldehyde + NADH + H+ (R05347, EC 1.1.1.90). Catalysed by aryl-alcohol dehydrogenase: CPC19_03320, CPC19_03340.
Naphthalene => cis-1,2-Dihydronaphthalene-1,2-diol. Naphthalene + Oxygen + NADH + H+ <=> cis-1,2-Dihydronaphthalene-1,2-diol + NAD+ (R02968, EC 1.14.12.12). Catalysed by naphthalene 1,2-dioxygenase subunit alpha: CPC19_01670.
trans-o-Hydroxybenzylidenepyruvate => Salicylaldehyde. Salicylaldehyde + Pyruvate <=> trans-o-Hydroxybenzylidenepyruvate + H2O (R05136, EC 4.1.2.45). Catalysed by trans-o-hydroxybenzylidenepyruvate hydratase-aldolase: CPC19_06820.
2,3-Dihydroxy-p-cumate => 2-Hydroxy-3-carboxy-6-oxo-7-methylocta-2,4-dienoate. 2,3-Dihydroxy-p-cumate + Oxygen <=> 2-Hydroxy-3-carboxy-6-oxo-7-methylocta-2,4-dienoate (R05248, EC 1.13.11.-). Catalysed by 2,3-dihydroxy-p-cumate/2,3-dihydroxybenzoate 3,4-dioxygenase: CPC19_03330.
Toluene => Benzyl alcohol. Benzyl alcohol + 2 Oxidized ferredoxin + H2O <=> Toluene + Oxygen + 2 Reduced ferredoxin + 2 H+ (R02550, EC 1.14.15.26, 1.14.13.-). Catalysed by toluene monooxygenase electron transfer component: CPC19_01700.
Benzyl alcohol => Benzaldehyde. Benzyl alcohol + NAD+ <=> Benzaldehyde + NADH + H+ (R01763, EC 1.1.1.90). Catalysed by aryl-alcohol dehydrogenase: CPC19_03320, CPC19_03340.
Toluate => cis-1,2-Dihydroxy-4-methylcyclohexa-3,5-diene-1-carboxylate. Toluate + Oxygen + NADPH + H+ <=> cis-1,2-Dihydroxy-4-methylcyclohexa-3,5-diene-1-carboxylate + NADP+ (R05291, EC 1.14.12.-). Catalysed by benzoate/toluate 1,2-dioxygenase subunit alpha: CPC19_07890, CPC19_10555; benzoate/toluate 1,2-dioxygenase subunit beta: CPC19_01840, CPC19_07885, CPC19_10550.
cis-1,2-Dihydroxy-4-methylcyclohexa-3,5-diene-1-carboxylate => 4-Methylcatechol. cis-1,2-Dihydroxy-4-methylcyclohexa-3,5-diene-1-carboxylate + NADP+ <=> 4-Methylcatechol + CO2 + NADPH + H+ (R05293, EC 1.3.1.67). Catalysed by dihydroxycyclohexadiene carboxylate dehydrogenase: CPC19_01575.
2-Carboxy-2,5-dihydro-5-oxofuran-2-acetate => 2-Oxo-2,3-dihydrofuran-5-acetate. 2-Carboxy-2,5-dihydro-5-oxofuran-2-acetate <=> 2-Oxo-2,3-dihydrofuran-5-acetate + CO2 (R03470, EC 4.1.1.44). Catalysed by 4-carboxymuconolactone decarboxylase: CPC19_06230.
Benzoate => (1R,6S)-1,6-Dihydroxycyclohexa-2,4-diene-1-carboxylate. Benzoate + NADPH + H+ + Oxygen <=> (1R,6S)-1,6-Dihydroxycyclohexa-2,4-diene-1-carboxylate + NADP+ (R05622, EC 1.14.12.10). Catalysed by benzoate/toluate 1,2-dioxygenase subunit alpha: CPC19_07890, CPC19_10555; benzoate/toluate 1,2-dioxygenase subunit beta: CPC19_01840, CPC19_07885, CPC19_10550.
2,3-Dihydroxytoluene => 2-Hydroxy-6-keto-2,4-heptadienoate. 2,3-Dihydroxytoluene + Oxygen <=> 2-Hydroxy-6-keto-2,4-heptadienoate (R04089, EC 1.13.11.2). Catalysed by catechol 2,3-dioxygenase: CPC19_10530, CPC19_10535.
Toluene => 3-Cresol. Toluene + Oxygen + NADPH + H+ <=> 3-Cresol + NADP+ + H2O (R03562, EC 1.14.13.-). Catalysed by toluene monooxygenase electron transfer component: CPC19_01700.
Toluene => 4-Cresol. Toluene + NADH + H+ + Oxygen <=> 4-Cresol + NAD+ + H2O (R05666, EC 1.14.13.236). Catalysed by toluene monooxygenase electron transfer component: CPC19_01700.
3-Vinylcatechol => 2-Hydroxy-6-oxoocta-2,4,7-trienoate. 3-Vinylcatechol + Oxygen <=> 2-Hydroxy-6-oxoocta-2,4,7-trienoate (R05404, EC 1.13.11.2). Catalysed by catechol 2,3-dioxygenase: CPC19_10530, CPC19_10535.
2-Hydroxy-6-oxoocta-2,4,7-trienoate => Acrylic acid + 2-Hydroxy-2,4-pentadienoate. 2-Hydroxy-6-oxoocta-2,4,7-trienoate + H2O <=> 2-Hydroxy-2,4-pentadienoate + Acrylic acid (R05362, EC 3.7.1.9). Catalysed by 2-hydroxymuconate-semialdehyde hydrolase: CPC19_01825, CPC19_03865, CPC19_10485.
Ethylbenzene => cis-1,2-Dihydro-3-ethylcatechol. Ethylbenzene + Oxygen + NADH + H+ <=> cis-1,2-Dihydro-3-ethylcatechol + NAD+ (R05440, EC 1.14.12.-). Catalysed by ethylbenzene dioxygenase subunit alpha: CPC19_01580, CPC19_01935, CPC19_08080, CPC19_08885; ethylbenzene dioxygenase subunit beta: CPC19_01585, CPC19_01940, CPC19_02535, CPC19_07820, CPC19_08085, CPC19_08890.
3-Ethylcatechol => 2-Hydroxy-6-oxo-octa-2,4-dienoate. 3-Ethylcatechol + Oxygen <=> 2-Hydroxy-6-oxo-octa-2,4-dienoate + H+ (R05416, EC 1.13.11.-). Catalysed by 2,3-dihydroxyethylbenzene 1,2-dioxygenase: CPC19_08090.
1-Methylnaphthalene => cis-1,2-Dihydroxy-1,2-dihydro-8-methylnaphthalene. 1-Methylnaphthalene + Oxygen + NADH + H+ <=> cis-1,2-Dihydroxy-1,2-dihydro-8-methylnaphthalene + NAD+ (R06909, EC 1.14.12.12). Catalysed by naphthalene 1,2-dioxygenase subunit alpha: CPC19_01670.
Nitrobenzene => Catechol. Nitrobenzene + Oxygen + NADH + H+ <=> Catechol + Nitrite + NAD+ (R07706, EC 1.14.12.23). Catalysed by naphthalene 1,2-dioxygenase subunit alpha: CPC19_01670.
2-Fluorobenzoate => 6-Fluorocyclohexadiene-cis,cis-1,2-diol-1-carboxylate. 2-Fluorobenzoate + NADH + H+ + Oxygen <=> 6-Fluorocyclohexadiene-cis,cis-1,2-diol-1-carboxylate + NAD+ (R08101, EC 1.14.12.10). Catalysed by benzoate/toluate 1,2-dioxygenase subunit alpha: CPC19_07890, CPC19_10555; benzoate/toluate 1,2-dioxygenase subunit beta: CPC19_01840, CPC19_07885, CPC19_10550.
3-Fluorobenzoate => 5-Fluorocyclohexadiene-cis,cis-1,2-diol-1-carboxylate. 3-Fluorobenzoate + NADH + H+ + Oxygen <=> 5-Fluorocyclohexadiene-cis,cis-1,2-diol-1-carboxylate + NAD+ (R08109, EC 1.14.12.10). Catalysed by benzoate/toluate 1,2-dioxygenase subunit alpha: CPC19_07890, CPC19_10555; benzoate/toluate 1,2-dioxygenase subunit beta: CPC19_01840, CPC19_07885, CPC19_10550.
5-Fluorocyclohexadiene-cis,cis-1,2-diol-1-carboxylate => 4-Fluorocatechol. 5-Fluorocyclohexadiene-cis,cis-1,2-diol-1-carboxylate + NAD+ <=> 4-Fluorocatechol + NADH + CO2 + H+ (R08112, EC 1.3.1.25). Catalysed by dihydroxycyclohexadiene carboxylate dehydrogenase: CPC19_01575.
4-Fluorobenzoate => 4-Fluorocyclohexadiene-cis,cis-1,2-diol-1-carboxylate. 4-Fluorobenzoate + NADH + H+ + Oxygen <=> 4-Fluorocyclohexadiene-cis,cis-1,2-diol-1-carboxylate + NAD+ (R08110, EC 1.14.12.10). Catalysed by benzoate/toluate 1,2-dioxygenase subunit alpha: CPC19_07890, CPC19_10555; benzoate/toluate 1,2-dioxygenase subunit beta: CPC19_01840, CPC19_07885, CPC19_10550.
4-Fluorocyclohexadiene-cis,cis-1,2-diol-1-carboxylate => 4-Fluorocatechol. 4-Fluorocyclohexadiene-cis,cis-1,2-diol-1-carboxylate + NAD+ <=> 4-Fluorocatechol + NADH + CO2 + H+ (R08113, EC 1.3.1.25). Catalysed by dihydroxycyclohexadiene carboxylate dehydrogenase: CPC19_01575.
2,4-Dinitrotoluene => 4-Methyl-5-nitrocatechol. 2,4-Dinitrotoluene + NADH + Oxygen + H+ <=> 4-Methyl-5-nitrocatechol + NAD+ + Nitrite (R09233, EC 1.14.12.24). Catalysed by naphthalene 1,2-dioxygenase subunit alpha: CPC19_01670.

Modules complete in this genome
Catechol meta-cleavage, catechol => acetyl-CoA / 4-methylcatechol => propanoyl-CoA (M00569)
